Pyruvate metabolism in Lactobacillus crispatus
Subsystem of Lactobacillus crispatus strain UMNLC12 (Tjmoutinho/Lactobacillus), a genome-scale metabolic model of Lactobacillus crispatus. It holds 8 reactions and 8 genes.
The model file names no subsystems; reactions are grouped by the subsystem or pathway that their identifiers have in BiGG, VMH, KEGG or MetaCyc, so a group may be only a fragment of its pathway.

1. (R)-Lactate:ferricytochrome-c 2-oxidoreductase (rxn00146_c), EC 1.1.2.4
   2 Cytochrome c3+ + D-Lactate <=> Pyruvate + 2 H+ + 2 Cytochrome c2+  (cytosol)
   Genes: 47770__SBML_DOTNSBML_DOT__peg_._504

2. Pyruvate:oxygen 2-oxidoreductase (phosphorylating) (rxn00152_c), EC 1.2.3.3
   O2 + Phosphate + Pyruvate + H+ => CO2 + H2O2 + Acetylphosphate  (cytosol)
   Genes: 47770__SBML_DOTNSBML_DOT__peg_._412

3. ATP:pyruvate,water phosphotransferase (rxn00147_c), EC 2.7.9.2
   H2O + ATP + Pyruvate => Phosphate + AMP + Phosphoenolpyruvate + 3 H+  (cytosol)
   Genes: 47770__SBML_DOTNSBML_DOT__peg_._2087

4. phosphate:oxaloacetate carboxy-lyase (adding phosphate;phosphoenolpyruvate-forming) (rxn00251_c), EC 4.1.1.31
   Phosphate + Oxaloacetate + H+ <=> H2O + CO2 + Phosphoenolpyruvate  (cytosol)
   Genes: 47770__SBML_DOTNSBML_DOT__peg_._1240

5. (R)-Lactate:NAD+ oxidoreductase (rxn00500_c), EC 1.1.1.28
   NAD + D-Lactate <=> NADH + Pyruvate + H+  (cytosol)
   Genes: 47770__SBML_DOTNSBML_DOT__peg_._504 or 47770__SBML_DOTNSBML_DOT__peg_._504

6. (S)-Lactate:ferricytochrome-c 2-oxidoreductase (rxn00145_c), EC 1.1.2.3
   2 Cytochrome c3+ + L-Lactate <=> Pyruvate + 2 H+ + 2 Cytochrome c2+  (cytosol)
   Genes: 47770__SBML_DOTNSBML_DOT__peg_._1387 or 47770__SBML_DOTNSBML_DOT__peg_._264 or 47770__SBML_DOTNSBML_DOT__peg_._670

7. oxaloacetate carboxy-lyase (pyruvate-forming) (rxn00162_c), EC 1.1.1.38, 1.1.1.40, 4.1.1.112
   Oxaloacetate + H+ => CO2 + Pyruvate  (cytosol)
   Genes: 47770__SBML_DOTNSBML_DOT__peg_._702

8. 2-Oxopropanal:NADP+ oxidoreductase (rxn00150_c), EC 1.2.1.49
   H2O + NADP + 2-Oxopropanal => NADPH + Pyruvate + 2 H+  (cytosol)

Genes: 47770__SBML_DOTNSBML_DOT__peg_._412, 47770__SBML_DOTNSBML_DOT__peg_._504, 47770__SBML_DOTNSBML_DOT__peg_._2087, 47770__SBML_DOTNSBML_DOT__peg_._1240, 47770__SBML_DOTNSBML_DOT__peg_._702, 47770__SBML_DOTNSBML_DOT__peg_._1387, 47770__SBML_DOTNSBML_DOT__peg_._264, 47770__SBML_DOTNSBML_DOT__peg_._670